Organism: Homo sapiens
Category: Metabolic

## Summary
A triglyceride (TG, triacylglycerol, TAG, or triacylglyceride) is an ester derived from glycerol and three fatty acids. Triglycerides are the main constituents of body fat in humans and other animals, as well as vegetable fat. They are also present in the blood to enable the bidirectional transference of adipose fat and blood glucose from the liver, and are a major component of human skin oils. (Wikipedia) De novo biosynthesis of triglycerides is also known as the phosphatidic acid pathway, and it is mainly associated with the liver and adipose tissue. All membrane-localized enzymes are coloured dark green in the image. First, dihydroxyacetone phosphate (or glycerone phosphate) from glycolysis is used by the cytosolic enzyme glycerol-3-phosphate dehydrogenase [NAD(+)] to synthesize sn-glycerol 3-phosphate. Second, the mitochondrial outer membrane enzyme glycerol-3-phosphate acyltransferase esterifies an acyl-group to the sn-1 position of sn-glycerol 3-phosphate to form 1-acyl-sn-glycerol 3-phosphate (lysophosphatidic acid or LPA). The next three steps are localized to the endoplasmic reticulum membrane. The enzyme 1-acyl-sn-glycerol-3-phosphate acyltransferase converts LPA into phosphatidic acid (1,2-diacyl-sn-glycerol 3-phosphate) by esterifying an acyl-group to the sn-2 position of the glycerol backbone. Next, magnesium-dependent phosphatidate phosphatase catalyzes the conversion of phosphatidic acid into diacylglycerol. Last, the enzyme diacylglycerol O-acyltransferase synthesizes triacylglycerol from diacylglycerol and a fatty acyl-CoA.

## Proteins
Glycerol-3-phosphate acyltransferase 1, mitochondrial (GPAM, Q9HCL2); Glycerol-3-phosphate dehydrogenase [NAD(+)], cytoplasmic (GPD1, P21695); 1-acyl-sn-glycerol-3-phosphate acyltransferase alpha (AGPAT1, Q99943); Diacylglycerol O-acyltransferase 1 (DGAT1, O75907); Phosphatidate phosphatase LPIN1 (LPIN1, Q14693)

## Metabolites
Anteisotridecanoyl-CoA; Coenzyme A; DG(8:0/i-19:0/0:0); Dihydroxyacetone phosphate; Glycerol 3-phosphate; Hydrogen Ion; Isononadecanoyl-CoA; LPA(8:0/0:0); NAD; NADH; Octanoyl-CoA; PA(8:0/i-19:0); Phosphate; TG(8:0/i-19:0/a-13:0); Water

## Reactions
1. NADH + Dihydroxyacetone phosphate + Hydrogen Ion => NAD + Glycerol 3-phosphate; catalysed by Glycerol-3-phosphate dehydrogenase [NAD(+)], cytoplasmic (GPD1)
2. Octanoyl-CoA + Glycerol 3-phosphate => Coenzyme A + LPA(8:0/0:0); catalysed by Glycerol-3-phosphate acyltransferase 1, mitochondrial (GPAM)
3. LPA(8:0/0:0) + Isononadecanoyl-CoA => Coenzyme A + PA(8:0/i-19:0); catalysed by 1-acyl-sn-glycerol-3-phosphate acyltransferase alpha (AGPAT1)
4. Water + PA(8:0/i-19:0) => DG(8:0/i-19:0/0:0) + Phosphate; catalysed by Phosphatidate phosphatase LPIN1 (LPIN1)
5. Anteisotridecanoyl-CoA + DG(8:0/i-19:0/0:0) => TG(8:0/i-19:0/a-13:0) + Coenzyme A; catalysed by Diacylglycerol O-acyltransferase 1 (DGAT1)

## Linked pathways
Glycolysis via Dihydroxyacetone phosphate

## References
PMID 18238778, PMID 21873652, PMID 16214399, PMID 8944226, PMID 24549054, PMID 7772607, PMID 14702039, PMID 17974005

Pathway: De Novo Triacylglycerol Biosynthesis TG(8:0/i-19:0/a-13:0) (SMP0037732, PW038635)